AGORA2 Escherichia coli KTE139: Butanoate metabolism
Organism: Escherichia coli KTE139
9 reactions and 11 genes.

1. (S)-3-Hydroxybutanoyl-coa[c] 3-epimerase, EC 5.1.2.3
   (S)-3-hydroxybutanoyl-CoA(4-) ⇌ (R)-3-hydroxybutanoyl-CoA(4-)  (cytosol)
   Genes: (WK3_RS10885 or WK3_RS03485) or (WK3_RS03485 or WK3_RS10885)
   MetaNetX MNXR6494

2. Acetyl-CoA:acetoacetyl-CoA transferase, reversible, EC 2.8.3.8
   Acetoacetyl-CoA + Acetate ⇌ Acetoacetate + Acetyl-CoA  (cytosol)
   Genes: (WK3_RS11430 or WK3_RS02425 or WK3_RS14195) and (WK3_RS11425 or WK3_RS14195 or WK3_RS02425)
   MetaNetX MNXR340

3. (R)-3-Hydroxybutanoate:NAD+ oxidoreductase, EC 1.1.1.30
   (R)-3-hydroxybutyrate + NAD+ ⇌ Acetoacetate + H+ + NADH  (cytosol)
   Genes: WK3_RS09325
   MetaNetX MNXR943

4. Acetyl-CoA:butyrate-CoA transferase, reversible, EC 2.8.3.8
   Acetate + Butanoyl-CoA ⇌ Acetyl-CoA + Butyrate  (cytosol)
   Genes: (WK3_RS14195 or WK3_RS02425 or WK3_RS11430) and (WK3_RS11425 or WK3_RS14195 or WK3_RS02425)
   MetaNetX MNXR980

5. glutaryl-CoA dehydrogenase, EC 1.3.8.6
   FAD + glutaryl-CoA(5-) + H+ → crotonoyl-CoA(4-) + CO2 + FADH2  (cytosol)
   MetaNetX MNXR83034

6. acyl-CoA dehydrogenase (butanoyl-CoA), EC 1.3.8.1
   crotonoyl-CoA(4-) + H+ + NADH ⇌ Butanoyl-CoA + NAD+  (cytosol)
   Genes: WK3_RS20945
   MetaNetX MNXR410

7. malate decarboxylating oxidoreductase (decarboxylating), EC 1.1.1.83
   D-Malate + NAD+ → CO2 + NADH + Pyruvate  (cytosol)
   Genes: WK3_RS0123315 and WK3_RS0123315
   MetaNetX MNXR3382

8. succinate-semialdehyde dehydrogenase (NAD), reversible, EC 1.2.1.16, 1.2.1.24
   H2O + NAD+ + Succinic semialdehyde ⇌ 2 H+ + NADH + Succinate  (cytosol)
   Genes: WK3_RS14860
   MetaNetX MNXR4909

9. succinate-semialdehyde dehydrogenase (NADP), reversible, EC 1.2.1.16
   H2O + NADP+ + Succinic semialdehyde ⇌ 2 H+ + NADPH + Succinate  (cytosol)
   Genes: WK3_RS09710
   MetaNetX MNXR4910